Pathway: Monobactam biosynthesis - Yersinia pestis D182038
KEGG pathway ypx00261
Organism: Yersinia pestis D182038 (Prokaryotes > Bacteria > Enterobacteria > Yersinia)
Projected from a reference pathway through KEGG orthologs, so not all of it need apply to this organism.
Class: Metabolism > Biosynthesis of other secondary metabolites

Monobactams are beta-lactam antibiotics containing a monocyclic beta-lactam nucleus, which is structurally different from penicillin and cephalosporin core structures with another fused ring. This diagram shows biosynthesis of nocardicin A, a naturally occurring monobactam, via the pentapeptide formed by condensation of L-4-hydroxyphenylglycine (L-pHPG), L-arginine and L-serine. Other naturally occurring monobactams are also shown but the biosynthetic pathway is not yet fully characterized. Sulfazecin and other 3-aminomonobactamic acid derivatives are derived from serine or threonine, and tabtoxinine-beta-lactam is a phytotoxin. Aztreonam, a synthetic monobactam originally isolated as SQ 26,180 from Chromobacterium violaceum, is the first clinically used monobactam.

Reactions:
- L-Aspartate => 4-Phospho-L-aspartate. ATP + L-Aspartate <=> ADP + 4-Phospho-L-aspartate (R00480, EC 2.7.2.4). Catalysed by aspartate kinase: lysC (YPD8_3270); bifunctional aspartokinase / homoserine dehydrogenase 1: YPD8_0399; bifunctional aspartokinase / homoserine dehydrogenase 2: metL (YPD8_0102).
- Sulfate => Adenylyl sulfate. ATP + Sulfate <=> Diphosphate + Adenylyl sulfate (R00529, EC 2.7.7.4). Catalysed by sulfate adenylyltransferase subunit 1: cysN (YPD8_2948); sulfate adenylyltransferase subunit 2: cysD (YPD8_2949).
- Pyruvate + L-Aspartate 4-semialdehyde => (2S,4S)-4-Hydroxy-2,3,4,5-tetrahydrodipicolinate. L-Aspartate 4-semialdehyde + Pyruvate <=> (2S,4S)-4-Hydroxy-2,3,4,5-tetrahydrodipicolinate + H2O (R10147, EC 4.3.3.7). Catalysed by 4-hydroxy-tetrahydrodipicolinate synthase: dapA (YPD8_2678).
- (2S,4S)-4-Hydroxy-2,3,4,5-tetrahydrodipicolinate => 2,3,4,5-Tetrahydrodipicolinate. 2,3,4,5-Tetrahydrodipicolinate + NAD+ + H2O <=> (2S,4S)-4-Hydroxy-2,3,4,5-tetrahydrodipicolinate + NADH + H+ (R04198, EC 1.17.1.8). Catalysed by 4-hydroxy-tetrahydrodipicolinate reductase: dapB (YPD8_0419).
- (2S,4S)-4-Hydroxy-2,3,4,5-tetrahydrodipicolinate => 2,3,4,5-Tetrahydrodipicolinate. 2,3,4,5-Tetrahydrodipicolinate + NADP+ + H2O <=> (2S,4S)-4-Hydroxy-2,3,4,5-tetrahydrodipicolinate + NADPH + H+ (R04199, EC 1.17.1.8). Catalysed by 4-hydroxy-tetrahydrodipicolinate reductase: dapB.

Other genes on the map:
- asd (YPD8_3476): aspartate-semialdehyde dehydrogenase [K00133; EC 1.2.1.11]
